Protein export - Enterobacter hormaechei subsp. hoffmannii ECNIH3
KEGG pathway ecla03060
Organism: Enterobacter hormaechei subsp. hoffmannii ECNIH3 (Prokaryotes > Bacteria > Enterobacteria > Enterobacter)
The steps and any description are KEGG's general ones. This genome's genes are matched to them by orthology.
Class: Genetic Information Processing > Folding, sorting and degradation

Genes:
- secY (ECNIH3_20015): preprotein translocase subunit SecY [K03076]
- secE (ECNIH3_01385): preprotein translocase subunit SecE [K03073]
- secG (ECNIH3_19375): preprotein translocase subunit SecG [K03075]
- secD (ECNIH3_04840): preprotein translocase subunit SecD [K03072]
- ECNIH3_04845: preprotein translocase subunit SecF [K03074]
- yajC (ECNIH3_04835): preprotein translocase subunit YajC [K03210]
- ECNIH3_00200: membrane protein insertase [K03217]
- secA (ECNIH3_03705): preprotein translocase subunit SecA [K03070; EC 7.4.2.8]
- ECNIH3_00945: preprotein translocase subunit SecB [K03071]
- ECNIH3_03700: SecA regulator SecM [K13301]
- ECNIH3_16375: signal recognition particle [K03106; EC 3.6.5.4]
- ECNIH3_20690: cell division protein FtsY [K03110]
- ECNIH3_01210: preprotein translocase subunit TatA [K03116]
- ECNIH3_01215: preprotein translocase [K03117]
- ECNIH3_01220: twin-arginine protein translocation system subunit TatC [K03118]
- tatE (ECNIH3_06050): preprotein translocase subunit SecE [K03425]
- ECNIH3_16090: signal peptidase I [K03100; EC 3.4.21.89]
- lspA (ECNIH3_03415): lipoprotein signal peptidase [K03101; EC 3.4.23.36]
- ECNIH3_23295: peptidase A8 [K03101; EC 3.4.23.36]
